Pathway: Glycolysis / Gluconeogenesis - Blattabacterium sp. (Mastotermes darwiniensis)
KEGG pathway bmm00010
Organism: Blattabacterium sp. (Mastotermes darwiniensis) (Prokaryotes > Bacteria > Bacteroidota > Blattabacterium)
Projected from a reference pathway through KEGG orthologs, so not all of it need apply to this organism.
Class: Metabolism > Carbohydrate metabolism

Glycolysis is the process of converting glucose into pyruvate and generating small amounts of ATP (energy) and NADH (reducing power). It is a central pathway that produces important precursor metabolites: six-carbon compounds of glucose-6P and fructose-6P and three-carbon compounds of glycerone-P, glyceraldehyde-3P, glycerate-3P, phosphoenolpyruvate, and pyruvate. Acetyl-CoA, another important precursor metabolite, is produced by oxidative decarboxylation of pyruvate. When the enzyme genes of this pathway are examined in completely sequenced genomes, the reaction steps of three-carbon compounds from glycerone-P to pyruvate form a conserved core module, which is found in almost all organisms and which sometimes contains operon structures in bacterial genomes. Gluconeogenesis is a synthesis pathway of glucose from noncarbohydrate precursors. It is essentially a reversal of glycolysis with minor variations of alternative paths.

Gluconeogenesis, oxaloacetate => fructose-6P (module M00003, complete in this genome)
(1) Oxaloacetate => Phosphoenolpyruvate. ATP + Oxaloacetate <=> ADP + Phosphoenolpyruvate + CO2 (R00341, EC 4.1.1.49). Catalysed by phosphoenolpyruvate carboxykinase (ATP): pck (MADAR_535).
(2) Phosphoenolpyruvate <=> 2-Phospho-D-glycerate. 2-Phospho-D-glycerate <=> Phosphoenolpyruvate + H2O (R00658, EC 4.2.1.11). Catalysed by enolase 1/2/3: eno (MADAR_351).
(3) 2-Phospho-D-glycerate <=> 3-Phospho-D-glycerate (R01518, EC 5.4.2.12). Catalysed by 2,3-bisphosphoglycerate-independent phosphoglycerate mutase: pgm (MADAR_384).
(4) 3-Phospho-D-glycerate <=> 3-Phospho-D-glyceroyl phosphate. ATP + 3-Phospho-D-glycerate <=> ADP + 3-Phospho-D-glyceroyl phosphate (R01512, EC 2.7.2.3). Catalysed by phosphoglycerate kinase: pgk (MADAR_323).
(5) 3-Phospho-D-glyceroyl phosphate <=> D-Glyceraldehyde 3-phosphate. D-Glyceraldehyde 3-phosphate + Orthophosphate + NAD+ <=> 3-Phospho-D-glyceroyl phosphate + NADH + H+ (R01061, EC 1.2.1.12). Catalysed by glyceraldehyde 3-phosphate dehydrogenase (phosphorylating): gapA (MADAR_562).
(6) D-Glyceraldehyde 3-phosphate <=> Glycerone phosphate (R01015, EC 5.3.1.1). Catalysed by triosephosphate isomerase (TIM): tpiA (MADAR_508).
(7) Glycerone phosphate + D-Glyceraldehyde 3-phosphate <=> D-Fructose 1,6-bisphosphate. D-Fructose 1,6-bisphosphate <=> Glycerone phosphate + D-Glyceraldehyde 3-phosphate (R01068, EC 4.1.2.13). Catalysed by fructose-bisphosphate aldolase, class II: fbaA (MADAR_200).
(8) D-Fructose 1,6-bisphosphate => D-Fructose 6-phosphate. D-Fructose 1,6-bisphosphate + H2O <=> D-Fructose 6-phosphate + Orthophosphate (R00762, EC 3.1.3.11). Catalysed by fructose-1,6-bisphosphatase I: fbp (MADAR_231).

Pyruvate oxidation, pyruvate => acetyl-CoA (module M00307, complete in this genome)
(1) Pyruvate + Thiamin diphosphate => 2-(alpha-Hydroxyethyl)thiamine diphosphate. Pyruvate + Thiamin diphosphate <=> 2-(alpha-Hydroxyethyl)thiamine diphosphate + CO2 (R00014, EC 1.2.4.1). Catalysed by pyruvate dehydrogenase E1 component subunit alpha: acoA (MADAR_513); pyruvate dehydrogenase E1 component subunit beta: pdhB (MADAR_170).
(2) 2-(alpha-Hydroxyethyl)thiamine diphosphate + Enzyme N6-(lipoyl)lysine <=> [Dihydrolipoyllysine-residue acetyltransferase] S-acetyldihydrolipoyllysine + Thiamin diphosphate (R03270, EC 1.2.4.1). Catalysed by pyruvate dehydrogenase E1 component subunit alpha: acoA; pyruvate dehydrogenase E1 component subunit beta: pdhB.
(3) [Dihydrolipoyllysine-residue acetyltransferase] S-acetyldihydrolipoyllysine <=> Acetyl-CoA + Enzyme N6-(dihydrolipoyl)lysine. Acetyl-CoA + Enzyme N6-(dihydrolipoyl)lysine <=> CoA + [Dihydrolipoyllysine-residue acetyltransferase] S-acetyldihydrolipoyllysine (R02569, EC 2.3.1.12). Catalysed by pyruvate dehydrogenase E2 component (dihydrolipoyllysine-residue acetyltransferase): aceF (MADAR_514).
* Alternative to steps 1-3: Pyruvate => Acetyl-CoA. Pyruvate + CoA + NAD+ <=> Acetyl-CoA + CO2 + NADH + H+ (R00209, EC 1.2.1.104). Catalysed by pyruvate dehydrogenase E1 component subunit alpha: acoA; pyruvate dehydrogenase E1 component subunit beta: pdhB; dihydrolipoyl dehydrogenase: lpd (MADAR_399), lpdA (MADAR_464); pyruvate dehydrogenase E2 component (dihydrolipoyllysine-residue acetyltransferase): aceF.
(4) Enzyme N6-(dihydrolipoyl)lysine <=> Enzyme N6-(lipoyl)lysine. Enzyme N6-(dihydrolipoyl)lysine + NAD+ <=> Enzyme N6-(lipoyl)lysine + NADH + H+ (R07618, EC 1.8.1.4). Catalysed by dihydrolipoyl dehydrogenase: lpd, lpdA.

Modules complete in this genome
* Gluconeogenesis, oxaloacetate => fructose-6P (M00003)
* Pyruvate oxidation, pyruvate => acetyl-CoA (M00307)
